Reactions with no subsystem in Streptococcus agalactiae GB00535
Subsystem of AGORA2 Streptococcus agalactiae GB00535, a genome-scale metabolic model of Streptococcus agalactiae GB00535, version 2.01. It holds 13 reactions and 18 genes.

reaction | equation | compartment | EC | gene rule | PMID
ATP synthase (four protons for one ATP) | ADP [cytosol] + 4 H+ [extracellular space] + phosphate [cytosol] => ATP [cytosol] + H2O [cytosol] + 3 H+ [cytosol] | several | 3.6.3.14 | (WP_000068054.1 or SAG0325_RS115880) and SAG0325_RS115900 and SAG0325_RS115895 and unknown gene and SAG0325_RS115885 and unknown genes and SAG0325_RS115890 | -
cytochrome oxidase bd (ubiquinol-8: 2 protons) | 2 H+ [cytosol] + 0.5 O2 [cytosol] + Ubiquinol-8 [cytosol] => H2O [cytosol] + 2 H+ [extracellular space] + Ubiquinone-8 [cytosol] | several | 1.10.3.14 | 1154916.3.1482.peg or 1154916.3.1483.peg | -
flavin reductase (NAD) | H+ + NADH + Riboflavin => NAD+ + Reduced riboflavin | cytosol | 1.5.1.36, 1.5.1.41 | SAG0325_RS117075 | -
ferredoxin oxidoreductase | Reduced ferredoxin + NADP+ <=> Oxidized ferredoxin + H+ + NADPH | cytosol | 1.18.1.2 | WP_001044158.1 | -
hydrogenase (ubiquinone-8: 2 protons) | Hydrogen [cytosol] + 2 H+ [cytosol] + Ubiquinone-8 [cytosol] => 2 H+ [extracellular space] + Ubiquinol-8 [cytosol] | several | 1.12.99.6 | unknown genes and (SAG0325_RS113300 or WP_000151500.1) and unknown genes | -
NADH dehydrogenase (ubiquinone-8 ) | H+ + NADH + Ubiquinone-8 => NAD+ + Ubiquinol-8 | cytosol | 1.6.5.3 | WP_000659009.1 or SAG0325_RS116490 or SAG0325_RS113305 or QOR44_RS02615 [WP_000367664.1] | -
NADH dehydrogenase (ubiquinone-8 & 3.5 protons) | 4.5 H+ [cytosol] + NADH [cytosol] + Ubiquinone-8 [cytosol] => 3.5 H+ [extracellular space] + NAD+ [cytosol] + Ubiquinol-8 [cytosol] | several | 1.6.5.3 | nox [WP_000036813.1] or WP_000137253.1 | -
NADH dehydrogenase (demethylmenaquinone-8 & 2.8 protons) | 2-Demethylmenaquinone 8 [cytosol] + 3.8 H+ [cytosol] + NADH [cytosol] => 2-Demethylmenaquinol 8 [cytosol] + 2.8 H+ [extracellular space] + NAD+ [cytosol] | several | 1.6.5.3 | WP_000137253.1 or nox [WP_000036813.1] | -
NADH dehydrogenase (demethylmenaquinone-8 & 0 protons) | 2-Demethylmenaquinone 8 + H+ + NADH => 2-Demethylmenaquinol 8 + NAD+ | cytosol | 1.6.5.3 | WP_000659009.1 or SAG0325_RS116490 or SAG0325_RS113305 or QOR44_RS02615 [WP_000367664.1] | -
cytochrome oxidase bd (menaquinol-8: 2 protons) | 2 H+ [cytosol] + Menaquinol 8 [cytosol] + 0.5 O2 [cytosol] => H2O [cytosol] + 2 H+ [extracellular space] + Menaquinone 8 [cytosol] | several | 1.10.3.12 | 1154916.3.1482.peg or 1154916.3.1483.peg | -
NADH dehydrogenase (menaquinone-8 & 0 protons) | H+ + Menaquinone 8 + NADH => Menaquinol 8 + NAD+ | cytosol | 1.6.5.3 | QOR44_RS02615 [WP_000367664.1] or SAG0325_RS113305 or SAG0325_RS116490 or WP_000659009.1 | -
NADH dehydrogenase (menaquinone-8 & 2 protons) | 3 H+ [cytosol] + Menaquinone 8 [cytosol] + NADH [cytosol] => 2 H+ [extracellular space] + Menaquinol 8 [cytosol] + NAD+ [cytosol] | several | 1.6.5.3 | WP_000137253.1 or nox [WP_000036813.1] | -
bio1 | 0.0079397 10-Formyltetrahydrofolate + 0.0079397 2-Demethylmenaquinone 8 + 0.0079397 5-Methyltetrahydrofolate + 0.0079397 acyl carrier protein + 0.0018061 Peptidoglycan polymer (n subunits) + 0.0079397 Adenosylcobalamin + 0.0018061 Anteisoheptadecanoyllipoteichoic acid (n=24), linked, unsubstituted + 0.0018061 Anteisoheptadecanoyllipoteichoic acid (n=24), linked, N-acetyl-D-glucosamine + 0.0018061 Anteisoheptadecanoyllipoteichoic acid (n=24), linked, D-alanine substituted + 0.0018061 Anteisoheptadecanoyllipoteichoic acid (n=24), linked, glucose substituted + 0.26756 L-alanine + 0.0079397 S-Adenosyl-L-methionine + 0.1934 L-arginine + 0.14833 L-asparagine + 0.14833 L-aspartate + 41.2914 ATP + 0.0079397 calcium(2+) + 0.0079397 Chloride + 0.0085871 cardiolipin (tetraoctadecanoyl, n-C18:0) + 0.0085871 cardiolipin (14-methyl-hexadecanoyl, anteiso-C17) + 0.0085871 cardiolipin (15-methyl-hexadecanoyl, iso-C17) + 0.0079397 CoA + 0.0079397 Co2+ + 0.026124 CTP + 0.0079397 Cu2+ + 0.056954 L-cysteine + 0.017417 dATP + 0.0094609 dCTP + 0.0094609 dGTP + DNA replication + 0.017417 dTTP + 0.0079397 FAD + 0.0079397 Fe2+ + 0.0079397 Fe3+ + 0.261 L-glutamine + 0.261 L-glutamate + 0.40933 Glycine + 0.0018061 glycerol teichoic acid (n=45), linked, unsubstituted + 0.0018061 glycerol teichoic acid (n=45), linked, D-ala substituted + 0.0018061 glycerol teichoic acid (n=45), linked, glucose substituted + 0.0079397 Reduced glutathione + 0.042403 GTP + 41.257 H+ + 0.081948 L-histidine + 0.0018061 Isoheptadecanoyllipoteichoic acid (n=24), linked, unsubstituted + 0.0018061 Isoheptadecanoyllipoteichoic acid (n=24), linked, N-acetyl-D-glucosamine + 0.0018061 Isoheptadecanoyllipoteichoic acid (n=24), linked, D-alanine substituted + 0.0018061 Isoheptadecanoyllipoteichoic acid (n=24), linked, glucose substituted + 0.27043 L-isoleucine + 0.0079397 potassium + 0.34746 L-leucine + 0.3237 L-lysine + 0.1135 L-methionine + 0.0079397 magnesium + 0.0079397 Mn2+ + 0.0079397 Menaquinone 8 + 0.0079397 NAD+ + 0.0079397 NADP+ + 0.0085871 phosphatidylethanolamine (dioctadecanoyl, n-C18:0) + 0.0085871 Phosphatidylethanolamine (14-methyl-hexadecanoyl, anteiso-C17) + 0.0085871 Phosphatidylethanolamine (15-methyl-hexadecanoyl, iso-C17) + 0.0085871 Phosphatidylglycerol (dioctadecanoyl, n-C18:0) + 0.0085871 Phosphatidylglycerol (14-methyl-hexadecanoyl, anteiso-C17) + 0.0085871 Phosphatidylglycerol (15-methyl-hexadecanoyl, iso-C17) + 0.17619 L-phenylalanine + 0.0079397 Protoheme + 0.16103 L-proline + Protein biosynthesis + 0.0079397 Putrescine + 0.0079397 Pyridoxal 5-phosphate + 0.0079397 Ubiquinone-8 + 0.0079397 Riboflavin + RNA transcription + 0.21675 L-serine + 0.0079397 Siroheme + 0.0079397 sulfate + 0.0079397 Spermidine + 0.0018061 Stearoyllipoteichoic acid (n=24), linked, unsubstituted + 0.0018061 Stearoyllipoteichoic acid (n=24), linked, N-acetyl-D-glucosamine + 0.0018061 Stearoyllipoteichoic acid (n=24), linked, D-alanine substituted + 0.0018061 Stearoyllipoteichoic acid (n=24), linked, glucose substituted + 0.0018061 minor teichoic acid (acetylgalactosamine glucose phosphate, n=30) + 0.0079397 5,6,7,8-Tetrahydrofolate + 0.0079397 Thiamine diphosphate + 0.18684 L-threonine + 0.054496 L-tryptophan + 0.11104 L-tyrosine + 0.0018061 Undecaprenyl diphosphate + 0.028225 UTP + 0.30772 L-valine + 0.0079397 Zinc => 0.0072242 Peptidoglycan polymer (n-1 subunits) + 41.257 ADP + 0.0079397 apoprotein + Produced biomass + 0.0079397 Cobinamide + 0.0079397 5,6-Dimethylbenzimidazole + 45.354 H2O + 41.2491 phosphate + 0.1849 Diphosphate | cytosol | - | - | -

Genes: WP_000068054.1, SAG0325_RS115880, SAG0325_RS115900, SAG0325_RS115895, SAG0325_RS115885, SAG0325_RS115890, 1154916.3.1482.peg, 1154916.3.1483.peg, SAG0325_RS117075, WP_001044158.1, SAG0325_RS113300, WP_000151500.1, QOR44_RS02615, SAG0325_RS113305, SAG0325_RS116490, WP_000659009.1, nox, WP_000137253.1